# Pinene, camphor and geraniol degradation - Cobetia sp. UIB-001
KEGG pathway cobu00907
Organism: Cobetia sp. UIB-001 (Prokaryotes > Bacteria > other Gammaproteobacteria > Cobetia)
Derived from the reference map by orthology, which does not show that the pathway is active here.
Only part of this genome's gene assignments is listed here.
Class: Metabolism > Metabolism of terpenoids and polyketides

Reactions
7-Methyl-3-oxo-6-octenoyl-CoA => 5-Methylhex-4-enoyl-CoA. 7-Methyl-3-oxo-6-octenoyl-CoA + CoA <=> 5-Methylhex-4-enoyl-CoA + Acetyl-CoA (R08091, EC 2.3.1.16). Catalysed by acetyl-CoA acyltransferase: fadA (HA399_02985).
5-Methyl-3-oxo-4-hexenoyl-CoA => 3-Methylcrotonyl-CoA. 5-Methyl-3-oxo-4-hexenoyl-CoA + CoA <=> 3-Methylcrotonyl-CoA + Acetyl-CoA (R08095, EC 2.3.1.16). Catalysed by acetyl-CoA acyltransferase: fadA.
